KBase model GCF_000300455.3: Carbon fixation in photosynthetic organisms
Organism: Kosakonia sacchari SP1
3 reactions and 4 genes.
The model file names no subsystems; reactions are grouped by the subsystem or pathway that their identifiers have in BiGG, VMH, KEGG or MetaCyc, so a group may be only a fragment of its pathway.

- Sedoheptulose 1,7-bisphosphate ⇌ Glycerone-phosphate + D-Erythrose4-phosphate in the cytosol. Sedoheptulose 1,7-bisphosphate D-glyceraldehyde-3-phosphate-lyase (EC 4.1.2.-, 4.1.2.13), encoded by fbaA [C813_RS26820] or fbaB [C813_RS31070].
- D-fructose-6-phosphate + Glyceraldehyde3-phosphate ⇌ D-Xylulose5-phosphate + D-Erythrose4-phosphate in the cytosol. D-Fructose 6-phosphate:D-glyceraldehyde-3-phosphate glycolaldehyde transferase (EC 2.2.1.1), encoded by tkt [C813_RS29580] and tkt [C813_RS26800].
- Phosphate + D-fructose-6-phosphate → H2O + Acetylphosphate + D-Erythrose4-phosphate in the cytosol. D-fructose-6-phosphate D-erythrose-4-phosphate-lyase (adding phosphate; acetyl-phosphate-forming) (EC 4.1.2.22), encoded by C813_RS33130.